One subsystem of AGORA2 Salmonella enterica subsp enterica serovar Agona str 67 H 09, a genome-scale metabolic model of Salmonella enterica subsp enterica serovar Agona str 67 H 09, version 2.01: 36 reactions and 30 genes.

- ATP + Cobinamide + H+ <-> Adenosyl cobinamide + triphosphate(5-) in the cytosol. Cobinamide adenyltransferase (EC 2.5.1.17), encoded by SA67_RS18815.
- Adenosyl cobinamide + ATP -> Adenosyl cobinamide phosphate + ADP + H+ in the cytosol. Adenosyl cobinamide kinase (EC 2.7.1.156), encoded by SA67_RS23730 or (SA67_RS12280 or WP_000951827.1).
- Adenosyl cobinamide phosphate + GTP + H+ -> Adenosine-GDP-cobinamide + Diphosphate in the cytosol. Adenosyl cobinamide phosphate guanyltransferase (EC 2.7.1.156), encoded by 1265667.3.3716_35.peg.
- Adenosine-GDP-cobinamide + N1-(alpha-D-ribosyl)-5,6-dimethylbenzimidazole -> Adenosylcobalamin + GMP + H+ in the cytosol. Adenosylcobalamin 5-phosphate synthase (EC 3.1.3.73), encoded by 1265667.3.3717_37.peg.
- Adenosyl cobinamide + GTP -> Adenosyl cobinamide phosphate + GDP + H+ in the cytosol. Adenosyl cobinamide kinase (GTP) (EC 2.7.1.156), encoded by SA67_RS23730 or (SA67_RS12280 or WP_000951827.1).
- 2 Cob(I)alamin + H+ + NAD+ <-> 2 Cob(II)alamin + NADH in the cytosol. NADH cobIIalamin oxidoreductase (EC 1.16.1.4), encoded by SA67_RS23555.
- S-Adenosyl-L-methionine + cobalt-precorrin 3 -> S-Adenosyl-L-homocysteine + cobalt-precorrin 4 in the cytosol. precorrin-3B C17-methyltransferase (EC 2.1.1.131), encoded by 1265667.3.3706_9.peg or 1265667.3.3707_9.peg.
- S-Adenosyl-L-methionine + Precorrin 1 <-> S-Adenosyl-L-homocysteine + dihydrosirohydrochlorin in the cytosol. S adenosyl L methionine precorrin 1 C methyltransferase, encoded by SA67_RS24020.
- S-Adenosyl-L-methionine + Uroporphyrinogen III <-> S-Adenosyl-L-homocysteine + H+ + Precorrin 1 in the cytosol. S adenosyl L methionine uroporphyrinogen III C methyltransferase, encoded by SA67_RS24020.
- S-Adenosyl-L-methionine + dihydrosirohydrochlorin -> S-Adenosyl-L-homocysteine + H+ + Precorrin 3 A in the cytosol. precorrin-2 C20-methyltransferase (EC 2.1.1.130), encoded by 1265667.3.3710.peg.
- dihydrosirohydrochlorin + NAD+ -> H+ + NADH + sirohydrochlorin in the cytosol. sirohydrochlorin dehydrogenase (NAD) (EC 1.3.1.76, 2.1.1.107), encoded by 1265667.3.3790_1.peg or 1265667.3.3790_1.peg.
- Co2+ + sirohydrochlorin -> cobalt-precorrin 2 + H+ in the cytosol. sirohydrochlorin cobaltochelatase, irreversible (EC 4.99.1.3), encoded by 1265667.3.3709_3.peg.
- Fe2+ + sirohydrochlorin -> 3 H+ + Siroheme in the cytosol. sirohydrochlorin ferrochelatase (EC 2.1.1.107, 1.3.1.76, 4.99.1.4), encoded by SA67_RS23695 or SA67_RS24020.
- S-Adenosyl-L-methionine + cobalt-precorrin 4 -> S-Adenosyl-L-homocysteine + cobalt-precorrin 5 + H+ in the cytosol. precorrin-4 C11-methyltransferase (EC 2.1.1.133), no gene assigned.
- S-Adenosyl-L-methionine + cobalt-precorrin 5 + H2O -> Acetaldehyde + S-Adenosyl-L-homocysteine + cobalt-precorrin 6 + H+ in the cytosol. precorrin-5 C1-methyltransferase (EC 2.1.1.-), no gene assigned.
- cobalt-precorrin 6 + H+ + NADPH -> cobalt-dihydro-precorrin 6 + NADP+ in the cytosol. precorrin-6A reductase (EC 1.3.1.54), encoded by 1265667.3.3708_15.peg.
- 2 S-Adenosyl-L-methionine + cobalt-dihydro-precorrin 6 -> 2 S-Adenosyl-L-homocysteine + CO2 + cobalt-precorrin 8 + H+ in the cytosol. precorrin-6Y C5,15-methyltransferase (decarboxylating) (EC 2.1.1.132), encoded by 1265667.3.3703.peg.
- cobalt-precorrin 8 <-> Cobyrinate in the cytosol. precorrin-8X methylmutase (EC 5.4.1.2), encoded by 1265667.3.3701_24.peg.
- 2 ATP + Cobyrinate + 2 L-glutamine + H2O -> 2 ADP + Cob(II)yrinate a,c diamide + 2 L-glutamate + H+ + Diphosphate in the cytosol. Cob(II)yrinate a,c-diamide synthase (glutamine-hydrolysing) (EC 6.3.1.-), encoded by 1265667.3.3699_27.peg.
- 2 Cob(II)yrinate a,c diamide + NADH -> 2 Cob(I)yrinate a,c diamide + H+ + NAD+ in the cytosol. cob(II)yrinic acid a,c-diamide reductase (EC 1.16.8.1), no gene assigned.
- ATP + Cob(I)yrinate a,c diamide + H+ -> Adenosyl cobyrinate diamide + triphosphate(5-) in the cytosol. cob(I)yrinic acid a,c-diamide adenosyltransferase (EC 2.5.1.17), encoded by 1265667.3.2606_31.peg or 1265667.3.3684_31.peg.
- Adenosyl cobyrinate diamide + 4 ATP + 4 L-glutamine + 4 H2O -> adenosyl-cobyric acid + 4 ADP + 4 L-glutamate + 4 H+ + 4 phosphate in the cytosol. adenosylcobyric acid synthase (glutamine-hydrolysing) (EC 6.3.5.10), encoded by 1265667.3.3715.peg.
- adenosyl-cobyric acid + 1-Aminopropan-2-ol + ATP -> Adenosyl cobinamide + ADP + H+ + phosphate in the cytosol. adenosylcobinamide-phosphate synthase (EC 6.3.1.10), encoded by 1265667.3.3400.peg.
- adenosyl-cobyric acid + D-1-Aminopropan-2-ol O-phosphate + ATP -> Adenosyl cobinamide phosphate + ADP + H+ + phosphate in the cytosol. adenosylcobinamide-phosphate synthase (EC 6.3.1.10), encoded by 1265667.3.3700.peg.
- S-Adenosyl-L-methionine + Cobalt-precorrin-5b -> S-Adenosyl-L-homocysteine + cobalt-precorrin 6 in the cytosol. Precorrin-5 C1-methyltransferase, step 2, encoded by 1265667.3.3702_13.peg.
- 2 S-Adenosyl-L-methionine + Coproporphyrinogen III -> 2 CO2 + 2 5-Deoxyadenosine + 2 L-methionine + Protoporphyrinogen IX in the cytosol. Oxygen Independent coproporphyrinogen-III oxidase (EC 1.3.99.22), encoded by SA67_RS24070.
- 3 Fumarate + Protoporphyrinogen IX -> Protoporphyrin + 3 Succinate in the cytosol. protoporphyrinogen oxidase (anaerobic) (EC 1.3.3.4), encoded by SA67_RS25010.
- ATP + L-threonine -> ADP + H+ + L-Threonine O-3-phosphate in the cytosol. L threonine kinase (EC 2.7.1.177), no gene assigned.
- H+ + L-Threonine O-3-phosphate -> D-1-Aminopropan-2-ol O-phosphate + CO2 in the cytosol. threonine-phosphate decarboxylase (EC 4.1.1.81), encoded by 1265667.3.648.peg.
- S-Adenosyl-L-methionine + Precorrin 3B -> S-Adenosyl-L-homocysteine + 3 H+ + Precorrin 4 in the cytosol. precorrin-3B C17-methyltransferase (EC 2.1.1.131), encoded by 1265667.3.3706_9.peg or 1265667.3.3707_9.peg.
- S-Adenosyl-L-methionine + Precorrin 4 -> S-Adenosyl-L-homocysteine + H+ + Precorrin 5 in the cytosol. precorrin-4 C11-methyltransferase (EC 2.1.1.133), encoded by 1265667.3.3705.peg.
- H+ + NADPH + Precorrin 6A -> NADP+ + Precorrin 6B in the cytosol. precorrin-6A reductase (EC 1.3.1.54), encoded by 1265667.3.3708_15.peg.
- 2 S-Adenosyl-L-methionine + Precorrin 6B -> 2 S-Adenosyl-L-homocysteine + CO2 + 2 H+ + Precorrin 8 in the cytosol. precorrin-6Y C5,15-methyltransferase (decarboxylating) (EC 2.1.1.132), encoded by 1265667.3.3704_17.peg.
- H+ + Precorrin 8 -> Hydrogenobyrinate in the cytosol. precorrin-8X methylmutase (EC 5.4.1.2), encoded by 1265667.3.3701_24.peg.
- 2 ATP + 2 L-glutamine + H2O + Hydrogenobyrinate -> 2 ADP + 2 L-glutamate + H+ + Hydrogenobyrinate a,c diamide + Diphosphate in the cytosol. Hydrogenobyrinate  <=> Hydrogenobyrinate a,c diamide (EC 6.3.5.9, 6.3.5.11), encoded by 1265667.3.3699_27.peg.
- N1-(5-Phospho-alpha-D-ribosyl)-5,6-dimethylbenzimidazole + H2O -> phosphate + N1-(alpha-D-ribosyl)-5,6-dimethylbenzimidazole in the cytosol. alpha-ribazole 5-phosphate phosphatase (EC 3.1.3.-), encoded by SA67_RS10055.

Genes: 1265667.3.3716_35.peg, 1265667.3.3400.peg, 1265667.3.3700.peg, 1265667.3.3715.peg, SA67_RS23730, SA67_RS12280, WP_000951827.1, 1265667.3.3717_37.peg, SA67_RS18815, SA67_RS23555, 1265667.3.3706_9.peg, 1265667.3.3707_9.peg, 1265667.3.3702_13.peg, 1265667.3.3703.peg, 1265667.3.3708_15.peg, 1265667.3.3701_24.peg, SA67_RS24070, 1265667.3.2606_31.peg, 1265667.3.3684_31.peg, 1265667.3.3699_27.peg, SA67_RS24020, 1265667.3.3705.peg, 1265667.3.3710.peg, 1265667.3.3704_17.peg, SA67_RS25010, SA67_RS10055, 1265667.3.3709_3.peg, 1265667.3.3790_1.peg, SA67_RS23695, 1265667.3.648.peg

Subsystem: Vitamin B12 metabolism